fatty acid alpha-oxidation II in an organism or community that the file does not name
Subsystem of GCF_000203855.3_ASM20385v3_genomic (zimmmermann-kogadeeva-group/GEMsembler), a genome-scale metabolic model of an organism or community that the file does not name. It holds 56 reactions and 3 genes.

- H2O + NADP + 2,5-Dioxopentanoate <-> 2 H+ + NADPH + 2-Oxoglutarate in the cytosol. 2,5-dioxopentanoate:NADP+ 5-oxidoreductase (EC 1.2.1.3, 1.1.1.70), encoded by NC_004567.2_47266_48648 or NC_004567.2_2751340_2752707.
- H2O + NAD + Acetaldehyde -> 2 H+ + NADH + Acetate in the cytosol. Acetaldehyde:NAD+ oxidoreductase (EC 1.2.1.3, 1.1.1.70), encoded by NC_004567.2_47266_48648 or NC_004567.2_2751340_2752707.
- 2 H+ + NADH + beta-Alanine <-> H2O + NAD + 3-Aminopropanal in the cytosol. 3-aminopropanal:NAD+ oxidoreductase (EC 1.2.1.3, 1.1.1.70), encoded by NC_004567.2_47266_48648 or NC_004567.2_2751340_2752707.
- ATP + CoA + Butyrate -> PPi + H+ + AMP + Butyryl-CoA in the cytosol. Butanoate:CoA ligase (AMP-forming) (EC 6.2.1.3), no gene assigned.
- ATP + CoA + Palmitate -> PPi + H+ + AMP + Palmitoyl-CoA in the cytosol. Palmitate:CoA ligase (AMP-forming) (EC 6.2.1.3), no gene assigned.
- H2O + NAD + D-Glyceraldehyde -> 2 H+ + NADH + Glycerate in the cytosol. D-Glyceraldehyde:NAD+ oxidoreductase (EC 1.2.1.3, 1.1.1.70), encoded by NC_004567.2_47266_48648.
- H2O + NADP + 4-Aminobutanal -> 2 H+ + NADPH + GABA in the cytosol. 4-Aminobutyraldehyde:NAD+ oxidoreductase (EC 1.2.1.3, 1.1.1.70), encoded by NC_004567.2_47266_48648.
- H2O + NAD + 4-Aminobutanal -> 2 H+ + NADH + GABA in the cytosol. 4-aminobutanal:NAD+ 1-oxidoreductase (EC 1.2.1.3, 1.1.1.70), encoded by NC_004567.2_47266_48648 or NC_004567.2_2751334_2752689.
- H2O + NAD + Indoleacetaldehyde <-> 2 H+ + NADH + Indoleacetate in the cytosol. Indole-3-acetaldehyde:NAD+ oxidoreductase (EC 1.2.1.3, 1.1.1.70), encoded by NC_004567.2_47266_48648.
- H2O + NAD + 2-Propyn-1-al <-> 2 H+ + NADH + Propynoate in the cytosol. 2-Propyn-1-al:NAD+ oxidoreductase (EC 1.2.1.3, 1.1.1.70), encoded by NC_004567.2_47266_48648.
- 2 H2O + NAD + Glucurone -> 3 H+ + NADH + D-Glucarate in the cytosol. D-Glucuronolactone:NAD+ oxidoreductase (EC 1.2.1.3, 1.1.1.70), encoded by NC_004567.2_47266_48648.
- H2O + NAD + 4-Trimethylammoniobutanal <-> 2 H+ + NADH + gamma-butyrobetaine in the cytosol. 4-Trimethylammoniobutanal:NAD+ 1-oxidoreductase (EC 1.2.1.3, 1.1.1.70), encoded by NC_004567.2_47266_48648 or NC_004567.2_2751340_2752707.
- H2O + NAD + Protocatechuatealdehyde <-> 2 H+ + NADH + Homoprotocatechuate in the cytosol. 3,4-Dihydroxyphenylacetaldehyde:NAD+ oxidoreductase (EC 1.2.1.3, 1.1.1.70), encoded by NC_004567.2_47266_48648.
- H2O + NAD + 3-Oxo-2-methylpropanoate <-> 2 H+ + NADH + Methylmalonate in the cytosol. (S)-Methylmalonate semialdehyde:NAD+ oxidoreductase (EC 1.2.1.3, 1.1.1.70), encoded by NC_004567.2_47266_48648.
- H2O + NAD + Imidazole acetaldehyde <-> 2 H+ + NADH + 4-Imidazoleacetate in the cytosol. Imidazole acetaldehyde:NAD+ oxidoreductase (EC 1.2.1.3, 1.1.1.70), encoded by NC_004567.2_47266_48648.
- H2O + NAD + 3alpha,7alpha-Dihydroxy-5beta-cholestan-26-al <-> 2 H+ + NADH + 3alpha,7alpha-Dihydroxy-5beta-cholestanate in the cytosol. 3alpha,7alpha-Dihydroxy-5beta-cholestan-26-al:NAD+ oxidoreductase (EC 1.2.1.3, 1.1.1.70), encoded by NC_004567.2_47266_48648.
- H2O + NAD + 3,4-Dihydroxymandelaldehyde <-> 2 H+ + NADH + Dihydroxymandelic acid in the cytosol. 3,4-Dihydroxymandelaldehyde:NAD+ oxidoreductase (EC 1.2.1.3, 1.1.1.70), encoded by NC_004567.2_47266_48648 or NC_004567.2_2751340_2752707.
- H2O + NAD + 3-Methoxy-4-hydroxyphenylglycolaldehyde <-> 2 H+ + NADH + Vanillylmandelic acid in the cytosol. 3-Methoxy-4-hydroxyphenylglycolaldehyde:NAD+ oxidoreductase (EC 1.2.1.3, 1.1.1.70), encoded by NC_004567.2_47266_48648 or NC_004567.2_2751340_2752707.
- H2O + NAD + 5-Hydroxyindoleacetaldehyde <-> 2 H+ + NADH + 5-Hydroxyindoleacetate in the cytosol. 5-Hydroxyindoleacetaldehyde:NAD+ oxidoreductase (EC 1.2.1.3, 1.1.1.70), encoded by NC_004567.2_47266_48648.
- H2O + NAD + N4-Acetylaminobutanal <-> 2 H+ + NADH + 4-Acetamidobutanoate in the cytosol. N4-Acetylaminobutanal:NAD+ oxidoreductase (EC 1.2.1.3, 1.1.1.70), encoded by NC_004567.2_47266_48648.
- H2O + NAD + 2-Chloroethanal <-> 2 H+ + NADH + Chloroacetic acid in the cytosol. Chloroacetaldehyde:NAD+ oxidoreductase (EC 1.2.1.3, 1.1.1.70), encoded by NC_004567.2_47266_48648.
- H2O + NAD + Perillaldehyde <-> 2 H+ + NADH + Perillic acid in the cytosol. Aldehyde:NAD+ oxidoreductase (EC 1.2.1.3, 1.1.1.70), encoded by NC_004567.2_47266_48648.
- ATP + CoA + fa1 -> PPi + AMP + fa1coa in the cytosol. FACOAL140(ISO) (EC 6.2.1.3), no gene assigned.
- ATP + CoA + fa4 -> PPi + AMP + fa4coa in the cytosol. FACOAL150(anteiso) (EC 6.2.1.3), no gene assigned.
- ATP + CoA + fa3 -> PPi + AMP + fa3coa in the cytosol. FACOAL150(ISO) (EC 6.2.1.3), no gene assigned.
- ATP + CoA + fa6 -> PPi + AMP + fa6coa in the cytosol. FACOAL160(ISO) (EC 6.2.1.3), no gene assigned.
- ATP + CoA + fa12 -> PPi + AMP + fa12coa in the cytosol. FACOAL170(anteiso) (EC 6.2.1.3), no gene assigned.
- ATP + CoA + fa11 -> PPi + AMP + fa11coa in the cytosol. FACOAL170(ISO) (EC 6.2.1.3), no gene assigned.
- ATP + CoA + Myristic acid -> PPi + H+ + AMP + Myristoyl-CoA in the cytosol. acyl-coenzyme A ligase (EC 6.2.1.3), no gene assigned.
- ATP [cytosol] + CoA [cytosol] + H+ [extracellular space] + Decanoate [extracellular space] -> PPi [cytosol] + 2 H+ [cytosol] + AMP [cytosol] + Decanoyl-CoA [cytosol]. fatty-acid-CoA ligase (decanoate transport via vectoral Co-A coupling) (EC 6.2.1.3), no gene assigned.
- ATP [cytosol] + CoA [cytosol] + H+ [extracellular space] + ddca [extracellular space] -> PPi [cytosol] + 2 H+ [cytosol] + AMP [cytosol] + Lauroyl-CoA [cytosol]. fatty-acid-CoA ligase (dodecanoate transport via vectoral Co-A coupling) (EC 6.2.1.3), no gene assigned.
- ATP [cytosol] + CoA [cytosol] + H+ [extracellular space] + Myristic acid [extracellular space] -> PPi [cytosol] + 2 H+ [cytosol] + AMP [cytosol] + Myristoyl-CoA [cytosol]. fatty-acid-CoA ligase (tetradecanoate transport via vectoral Co-A coupling) (EC 6.2.1.3), no gene assigned.
- ATP [cytosol] + CoA [cytosol] + H+ [extracellular space] + tetradecenoate [extracellular space] -> PPi [cytosol] + H+ [cytosol] + AMP [cytosol] + Tetradecenoyl-CoA [cytosol]. fatty-acid-CoA ligase (tetradecenoate transport via vectoral Co-A coupling) (EC 6.2.1.3), no gene assigned.
- ATP [cytosol] + CoA [cytosol] + H+ [extracellular space] + Palmitate [extracellular space] -> PPi [cytosol] + 2 H+ [cytosol] + AMP [cytosol] + Palmitoyl-CoA [cytosol]. fatty-acid-CoA ligase (hexadecanoate transport via vectoral Co-A coupling) (EC 6.2.1.3), no gene assigned.
- ATP [cytosol] + CoA [cytosol] + H+ [extracellular space] + hexadecenoate [extracellular space] -> PPi [cytosol] + H+ [cytosol] + AMP [cytosol] + Hexadecenoyl-CoA [cytosol]. fatty-acid-CoA ligase (hexadecenoate transport via vectoral Co-A coupling) (EC 6.2.1.3), no gene assigned.
- ATP [cytosol] + CoA [cytosol] + H+ [extracellular space] + ocdca [extracellular space] -> PPi [cytosol] + 2 H+ [cytosol] + AMP [cytosol] + strcoa [cytosol]. fatty-acid-CoA ligase (octadecanoate transport via vectoral Co-A coupling) (EC 6.2.1.3), no gene assigned.
- ATP [cytosol] + CoA [cytosol] + H+ [extracellular space] + octadecenoate [extracellular space] -> PPi [cytosol] + H+ [cytosol] + AMP [cytosol] + Octadecenoyl-CoA [cytosol]. fatty-acid-CoA ligase (octadecenoate transport via vectoral Co-A coupling) (EC 6.2.1.3), no gene assigned.
- ATP [cytosol] + CoA [cytosol] + H+ [extracellular space] + Hexanoate [extracellular space] -> PPi [cytosol] + 2 H+ [cytosol] + AMP [cytosol] + Hexanoyl-CoA [cytosol]. fatty-acid-CoA ligase (hexanoate transport via vectoral Co-A coupling) (EC 6.2.1.3), no gene assigned.
- ATP [cytosol] + CoA [cytosol] + H+ [extracellular space] + octanoate [extracellular space] -> PPi [cytosol] + 2 H+ [cytosol] + AMP [cytosol] + Octanoyl-CoA [cytosol]. fatty-acid-CoA ligase (octanoate transport via vectoral Co-A coupling) (EC 6.2.1.3), no gene assigned.
- ATP + CoA + octadecynoate -> PPi + AMP + Octadecynoyl-CoA in the cytosol. fatty-acid--CoA ligase (octadecynoate) (EC 6.2.1.3), no gene assigned.
- ATP + CoA + ocdca -> PPi + H+ + AMP + strcoa in the cytosol. acyl-coenzyme A ligase (EC 6.2.1.3), no gene assigned.
- ATP + CoA + ddca -> PPi + H+ + AMP + Lauroyl-CoA in the cytosol. acyl-coenzyme A ligase (EC 6.2.1.3), no gene assigned.
- ATP + CoA + Decanoate -> PPi + H+ + AMP + Decanoyl-CoA in the cytosol. fatty-acid--CoA ligase (decanoate), peroxisomal (EC 6.2.1.3), no gene assigned.
- H2O + NAD + octanal <-> 2 H+ + NADH + octanoate in the cytosol. 1-octanal dehydrogenase (NAD+) (EC 1.2.1.3, 1.1.1.70), encoded by NC_004567.2_47266_48648.
- ATP + CoA + octanoate -> PPi + H+ + AMP + Octanoyl-CoA in the cytosol. octanoyl-CoA ligase (EC 6.2.1.3), no gene assigned.
- H2O + NAD + 1-Octanal <-> 2 H+ + NADH + octanoate in the cytosol. fatty aldehyde dehydrogenase (EC 1.2.1.3, 1.1.1.70), encoded by NC_004567.2_47266_48648.
- ATP + CoA + Fatty acid (Iso-C16:1) <-> PPi + H+ + AMP + Iso-C16:1 CoA in the cytosol. fatty-acid--CoA ligase (Iso-C16:1) (EC 6.2.1.3), no gene assigned.
- ATP + CoA + Fatty acid (Anteiso-C17:1) <-> PPi + H+ + AMP + Anteiso-C17:1 CoA in the cytosol. fatty-acid--CoA ligase (anteiso-C17:1) (EC 6.2.1.3), no gene assigned.
- ATP + CoA + Fatty acid (Iso-C17:1) <-> PPi + H+ + AMP + Iso-C17:1 CoA in the cytosol. fatty-acid--CoA ligase (Iso-C17:1) (EC 6.2.1.3), no gene assigned.
- ATP + CoA + fa1 -> PPi + AMP + Iso-C14:0 CoA in the cytosol. fatty-acid--CoA ligase (Iso-C14:0) (EC 6.2.1.3), no gene assigned.
- ATP + CoA + fa4 -> PPi + AMP + Anteiso-C15:0 CoA in the cytosol. fatty-acid--CoA ligase (anteiso-C15:0) (EC 6.2.1.3), no gene assigned.
- ATP + CoA + fa3 -> PPi + AMP + Iso-C15:0 CoA in the cytosol. fatty-acid--CoA ligase (Iso-C15:0) (EC 6.2.1.3), no gene assigned.
- ATP + CoA + fa6 -> PPi + AMP + Iso-C16:0 CoA in the cytosol. fatty-acid--CoA ligase (Iso-C16:0) (EC 6.2.1.3), no gene assigned.
- ATP + CoA + fa11 -> PPi + AMP + Iso-C17:0 CoA in the cytosol. fatty-acid--CoA ligase (Iso-C17:0) (EC 6.2.1.3), no gene assigned.
- ATP + CoA + Oleate -> PPi + H+ + AMP + cis-octadec-9-enoyl-coa in the cytosol. acyl coa transferase (c18:1(c9)) (EC 6.2.1.3), no gene assigned.
- H2O + NAD + 3-Butyn-1-al <-> 2 H+ + NADH + 3-Butynoate in the cytosol. 3-Butyn-1-al:NAD+ oxidoreductase (EC 1.2.1.3, 1.1.1.70), encoded by NC_004567.2_47266_48648.